1262953.0 (lanl/friendlyNets): Transport
Organism: Ruminococcus sp. CAG:254
86 reactions and 47 genes.
The model file names no subsystems; reactions are grouped by the subsystem or pathway that their identifiers have in BiGG, VMH, KEGG or MetaCyc, so a group may be only a fragment of its pathway.

1. Lead (Pb+2) ABC transporter
   Pb [cytosol] + H2O [cytosol] + ATP [cytosol] => Pb [extracellular space] + ADP [cytosol] + Phosphate [cytosol] + H+ [cytosol]
   Genes: CCZ84107.1 or CCZ83870.1 or CCZ83891.1 or CCZ83869.1 or CCZ82751.1 or CCZ82752.1 or CCZ82750.1

2. oligopeptide-transporting ATPase, EC 3.6.3.23, 3.A.1.5.-
   L-alanylglycine [extracellular space] + H2O [cytosol] + ATP [cytosol] => L-alanylglycine [cytosol] + ADP [cytosol] + Phosphate [cytosol] + H+ [cytosol]
   Genes: CCZ84164.1

3. Dipeptide transport via ABC system (ala-thr), EC 3.A.1.5.-
   ala-L-Thr-L [extracellular space] + H2O [cytosol] + ATP [cytosol] => ala-L-Thr-L [cytosol] + ADP [cytosol] + Phosphate [cytosol] + H+ [cytosol]
   Genes: CCZ84164.1

4. Dipeptide transport via ABC system (ala-glu), EC 3.A.1.5.-
   ala-L-glu-L [extracellular space] + H2O [cytosol] + ATP [cytosol] => ala-L-glu-L [cytosol] + ADP [cytosol] + Phosphate [cytosol] + H+ [cytosol]
   Genes: CCZ84164.1

5. salicin transport via PEP:Pyr PTS
   Phosphoenolpyruvate [cytosol] + Salicin [extracellular space] <=> Salicin-6P [cytosol] + Pyruvate [cytosol]
   Genes: CCZ83479.1

6. D-glucosamine transport via PEP:Pyr PTS
   GLUM [extracellular space] + Phosphoenolpyruvate [cytosol] <=> D-Glucosamine phosphate [cytosol] + Pyruvate [cytosol]
   Genes: CCZ83479.1

7. D-fructose transport via PEP:Pyr PTS
   D-Fructose [extracellular space] + Phosphoenolpyruvate [cytosol] <=> D-fructose-1-phosphate [cytosol] + Pyruvate [cytosol]
   Genes: CCZ83484.1 or CCZ83484.1 or CCZ83479.1 or CCZ83484.1

8. mannitol transport via PEP:Pyr PTS
   D-Mannitol [extracellular space] + Phosphoenolpyruvate [cytosol] <=> D-mannitol-1-phosphate [cytosol] + Pyruvate [cytosol]
   Genes: CCZ83479.1

9. maltose transport via PEP:Pyr PTS
   Maltose [extracellular space] + Phosphoenolpyruvate [cytosol] <=> maltose-6-phosphate [cytosol] + Pyruvate [cytosol]
   Genes: CCZ83479.1

10. sucrose transport via PEP:Pyr PTS
   Sucrose [extracellular space] + Phosphoenolpyruvate [cytosol] <=> 6-Phosphosucrose [cytosol] + Pyruvate [cytosol]
   Genes: CCZ83479.1

11. Galactitol transport via PEP:Pyr PTS
   Dulcose [extracellular space] + Phosphoenolpyruvate [cytosol] <=> Galactitol 1-phosphate [cytosol] + Pyruvate [cytosol]
   Genes: CCZ83479.1

12. N-Acetyl-D-glucosamine transport via PEP:Pyr PTS
   N-Acetyl-D-glucosamine [extracellular space] + Phosphoenolpyruvate [cytosol] <=> N-Acetyl-D-glucosamine 6-phosphate [cytosol] + Pyruvate [cytosol]
   Genes: CCZ83479.1

13. arbutin transport via PEP:Pyr PTS
   Ursin [extracellular space] + Phosphoenolpyruvate [cytosol] <=> Arbutin-6P [cytosol] + Pyruvate [cytosol]
   Genes: CCZ83479.1

14. D-sorbitol transport via PEP:Pyr PTS (periplasm)
   Sorbitol [extracellular space] + Phosphoenolpyruvate [cytosol] <=> Sorbitol 6-phosphate [cytosol] + Pyruvate [cytosol]
   Genes: CCZ83479.1

15. D-mannose transport via PEP:Pyr PTS
   D-Mannose [extracellular space] + Phosphoenolpyruvate [cytosol] <=> D-mannose-6-phosphate [cytosol] + Pyruvate [cytosol]
   Genes: CCZ83479.1

16. D-glucose transport via PEP:Pyr PTS
   D-Glucose [extracellular space] + Phosphoenolpyruvate [cytosol] <=> Pyruvate [cytosol] + D-glucose-6-phosphate [cytosol]
   Genes: CCZ83479.1 or CCZ83483.1

17. trehalose transport via PEP:Pyr PTS
   TRHL [extracellular space] + Phosphoenolpyruvate [cytosol] <=> Trehalose 6-phosphate [cytosol] + Pyruvate [cytosol]
   Genes: CCZ83479.1

18. Na+/Proline-L symporter
   L-Proline [extracellular space] + Na+ [extracellular space] <=> L-Proline [cytosol] + Na+ [cytosol]
   Genes: CCZ83621.1 or CCZ83586.1

19. Cadmium-translocating P-type ATPase, EC 3.6.3.3, 3.6.3.46, 3.A.3.-.-
   Cd2+ [cytosol] + H2O [cytosol] + ATP [cytosol] => Cd2+ [extracellular space] + ADP [cytosol] + Phosphate [cytosol] + H+ [cytosol]
   Genes: CCZ84107.1 or CCZ83870.1 or CCZ83891.1 or CCZ83869.1 or CCZ82751.1 or CCZ82752.1 or CCZ82750.1

20. Cob(1)alamin transport via ABC system (periplasm), EC 3.6.3.33
   Cbl [extracellular space] + H2O [cytosol] + ATP [cytosol] => Cbl [cytosol] + ADP [cytosol] + Phosphate [cytosol] + H+ [cytosol]
   Genes: CCZ84059.1 or CCZ84061.1 or CCZ84060.1

21. H2Ot5
   H2O [cytosol] => H2O [extracellular space]
   Genes: CCZ84367.1

22. oligopeptide-transporting ATPase, EC 3.6.3.23, 3.A.1.5.-
   Cys-Gly [extracellular space] + H2O [cytosol] + ATP [cytosol] => Cys-Gly [cytosol] + ADP [cytosol] + Phosphate [cytosol] + H+ [cytosol]
   Genes: CCZ84503.1 or CCZ84164.1

23. Ammonia transport via diffusion
   NH3 [extracellular space] <=> NH3 [cytosol]
   Genes: CCZ82899.1 or CCZ83240.1

24. oligopeptide-transporting ATPase, EC 3.6.3.23, 3.A.1.5.-
   Gly-Met [extracellular space] + H2O [cytosol] + ATP [cytosol] => Gly-Met [cytosol] + ADP [cytosol] + Phosphate [cytosol] + H+ [cytosol]
   Genes: CCZ84164.1

25. phosphate-transporting ATPase, EC 3.6.3.27, 3.A.1.7.-, 7.3.2.1
   Phosphate [extracellular space] + H2O [cytosol] + ATP [cytosol] => ADP [cytosol] + 2 Phosphate [cytosol] + H+ [cytosol]
   Genes: CCZ84477.1 or CCZ82878.1 or CCZ83533.1 or CCZ83886.1 or CCZ84476.1 or CCZ84475.1 or CCZ84474.1

26. zinc transport via ABC system, EC 3.A.1.15.-, 7.2.2.s
   Zn2+ [extracellular space] + H2O [cytosol] + ATP [cytosol] => Zn2+ [cytosol] + ADP [cytosol] + Phosphate [cytosol] + H+ [cytosol]
   Genes: CCZ82990.1 or CCZ82992.1 or CCZ82991.1

27. oligopeptide-transporting ATPase, EC 3.6.3.23, 3.A.1.5.-
   ala-L-asp-L [extracellular space] + H2O [cytosol] + ATP [cytosol] => ala-L-asp-L [cytosol] + ADP [cytosol] + Phosphate [cytosol] + H+ [cytosol]
   Genes: CCZ84164.1

28. Gly-Phe ABC transporters, EC 3.A.1.5.-
   Gly-Phe [extracellular space] + H2O [cytosol] + ATP [cytosol] => ADP [cytosol] + Phosphate [cytosol] + H+ [cytosol] + Gly-Phe [cytosol]
   Genes: CCZ84164.1

29. Gly-Cys ABC transporters, EC 3.A.1.5.-
   Gly-Cys [extracellular space] + H2O [cytosol] + ATP [cytosol] => ADP [cytosol] + Phosphate [cytosol] + H+ [cytosol] + Gly-Cys [cytosol]
   Genes: CCZ84164.1

30. Xanthine ion-coupled transport, EC 2.A.40.-.-
   H+ [extracellular space] + XAN [extracellular space] <=> XAN [cytosol] + H+ [cytosol]
   Genes: CCZ83112.1

31. oligopeptide-transporting ATPase, EC 3.6.3.23, 3.A.1.5.-
   Gly-Gln [extracellular space] + H2O [cytosol] + ATP [cytosol] => ADP [cytosol] + Phosphate [cytosol] + H+ [cytosol] + Gly-Gln [cytosol]
   Genes: CCZ84164.1

32. iron (II) transport via diffusion (extracellular to periplasm)
   Fe2+ [cytosol] <=> Fe2+ [extracellular space]
   Genes: CCZ83250.1 or CCZ84698.1

33. Maltose-ABC transport, EC 3.6.3.18, 3.6.3.19, 3.A.1.1.-
   H2O [cytosol] + ATP [cytosol] + Maltose [extracellular space] => ADP [cytosol] + Phosphate [cytosol] + H+ [cytosol] + Maltose [cytosol]
   Genes: CCZ83423.1 or CCZ83422.1 or CCZ83602.1

34. formate transport in via proton symport
   Formate [extracellular space] + H+ [extracellular space] <=> Formate [cytosol] + H+ [cytosol]
   Genes: CCZ83587.1

35. Gly-Try ABC transporters, EC 3.A.1.5.-
   Gly-Tyr [extracellular space] + H2O [cytosol] + ATP [cytosol] => ADP [cytosol] + Phosphate [cytosol] + H+ [cytosol] + Gly-Tyr [cytosol]
   Genes: CCZ84164.1

36. sulfate-transporting ATPase, EC 3.6.3.25
   Sulfate [extracellular space] + H2O [cytosol] + ATP [cytosol] => ADP [cytosol] + Phosphate [cytosol] + Sulfate [cytosol] + H+ [cytosol]
   Genes: CCZ83288.1 and CCZ83287.1 and CCZ83286.1 and CCZ83289.1

37. Proton sodium antiport
   H+ [cytosol] + Na+ [extracellular space] <=> H+ [extracellular space] + Na+ [cytosol]
   Genes: CCZ84213.1 or CCZ84213.1 or CCZ83254.1

38. cobalt (Co+2) transport via diffusion (extracellular to periplasm)
   Co2+ [cytosol] <=> Co2+ [extracellular space]
   Genes: CCZ83821.1

39. Nitrate reductase (Ubiquinol-8) (periplasm), EC 1.7.99.4
   Nitrate [cytosol] + 2 H+ [cytosol] + Ubiquinol-8 [cytosol] => Nitrite [cytosol] + H2O [cytosol] + 2 H+ [extracellular space] + Ubiquinone-8 [cytosol]
   Genes: CCZ83335.1

40. Nitrate reductase cytochrome-c type (2 protons translocated)
   Cytochrome-C-red [cytosol] + 3 H+ [extracellular space] + Nitrate [cytosol] <=> Cytochrome-C-ox [cytosol] + H2O [cytosol] + Nitrite [cytosol]
   Genes: CCZ83335.1

41. Mercury (Hg+2) ABC transporter (periplasm)
   Hg2+ [cytosol] + H2O [cytosol] + ATP [cytosol] => Hg2+ [extracellular space] + ADP [cytosol] + Phosphate [cytosol] + H+ [cytosol]
   Genes: CCZ84107.1 or CCZ83870.1 or CCZ83891.1 or CCZ83869.1 or CCZ82751.1 or CCZ82752.1 or CCZ82750.1

42. oligopeptide-transporting ATPase, EC 3.6.3.23, 3.A.1.5.-
   Ala-Leu [extracellular space] + H2O [cytosol] + ATP [cytosol] => ADP [cytosol] + Phosphate [cytosol] + H+ [cytosol] + Ala-Leu [cytosol]
   Genes: CCZ84164.1

43. oligopeptide-transporting ATPase, EC 3.6.3.23
   gly-asp-L [extracellular space] + H2O [cytosol] + ATP [cytosol] => ADP [cytosol] + Phosphate [cytosol] + H+ [cytosol] + gly-asp-L [cytosol]
   Genes: CCZ84164.1

44. phosphate transport in/out via three Na+ symporter, EC 2.A.58.-.-
   Phosphate [extracellular space] + 3 Na+ [extracellular space] <=> Phosphate [cytosol] + 3 Na+ [cytosol]
   Genes: CCZ84168.1

45. Dipeptide transport via ABC system (gly-pro-L), EC 3.A.1.5.-
   gly-pro-L [extracellular space] + H2O [cytosol] + ATP [cytosol] => ADP [cytosol] + Phosphate [cytosol] + H+ [cytosol] + gly-pro-L [cytosol]
   Genes: CCZ84164.1

46. thiosulfate transport via ABC system, EC 3.6.3.25, 7.3.2.d
   H2S2O3 [extracellular space] + H2O [cytosol] + ATP [cytosol] => ADP [cytosol] + Phosphate [cytosol] + H+ [cytosol] + H2S2O3 [cytosol]
   Genes: CCZ83286.1 or CCZ83289.1

47. Gly-Leu ABC transporters, EC 3.A.1.5.-
   Gly-Leu [extracellular space] + H2O [cytosol] + ATP [cytosol] => ADP [cytosol] + Phosphate [cytosol] + H+ [cytosol] + Gly-Leu [cytosol]
   Genes: CCZ84164.1

48. Biotin ABC transporter
   BIOT [extracellular space] + H2O [cytosol] + ATP [cytosol] => ADP [cytosol] + Phosphate [cytosol] + H+ [cytosol] + BIOT [cytosol]
   Genes: CCZ82746.1

49. Vitamin ABC transport
   Vitamin B12 [extracellular space] + H2O [cytosol] + ATP [cytosol] => Vitamin B12 [cytosol] + ADP [cytosol] + Phosphate [cytosol] + H+ [cytosol]
   Genes: CCZ84059.1 or CCZ84061.1 or CCZ84060.1

50. Dipeptide transport via ABC system (gly-glu)
   gly-glu-L [extracellular space] + H2O [cytosol] + ATP [cytosol] => ADP [cytosol] + Phosphate [cytosol] + H+ [cytosol] + gly-glu-L [cytosol]
   Genes: CCZ84164.1

51. oligopeptide-transporting ATPase, EC 3.6.3.23, 3.A.1.5.-
   Ala-Gln [extracellular space] + H2O [cytosol] + ATP [cytosol] => ADP [cytosol] + Phosphate [cytosol] + H+ [cytosol] + Ala-Gln [cytosol]
   Genes: CCZ84164.1

52. Dipeptide transport via ABC system (met-ala), EC 3.A.1.5.-
   met-L-ala-L [extracellular space] + H2O [cytosol] + ATP [cytosol] => ADP [cytosol] + Phosphate [cytosol] + H+ [cytosol] + met-L-ala-L [cytosol]
   Genes: CCZ84164.1

53. Dipeptide transport via ABC system (gly-asn), EC 3.A.1.5.-
   gly-asn-L [extracellular space] + H2O [cytosol] + ATP [cytosol] => gly-asn-L [cytosol] + ADP [cytosol] + Phosphate [cytosol] + H+ [cytosol]
   Genes: CCZ84164.1

54. oligopeptide-transporting ATPase, EC 3.6.3.23, 3.A.1.5.-
   Ala-His [extracellular space] + H2O [cytosol] + ATP [cytosol] => ADP [cytosol] + Phosphate [cytosol] + H+ [cytosol] + Ala-His [cytosol]
   Genes: CCZ84164.1

55. Adenosylcobalamin transport via ABC system (periplasm), EC 3.6.3.33
   Calomide [extracellular space] + H2O [cytosol] + ATP [cytosol] => ADP [cytosol] + Phosphate [cytosol] + H+ [cytosol] + Calomide [cytosol]
   Genes: CCZ84061.1 or CCZ84060.1 or CCZ84059.1

56. D-alanyl-D-alanine (DalaDala) transport via ABC system (periplasm), EC 3.6.3.23
   Ala-Ala [extracellular space] + H2O [cytosol] + ATP [cytosol] => ADP [cytosol] + Phosphate [cytosol] + H+ [cytosol] + Ala-Ala [cytosol]
   Genes: CCZ84503.1

57. ATP phosphohydrolase (ferric-ion-transporting), EC 3.6.3.30, 7.2.2.e
   fe3 [extracellular space] + H2O [cytosol] + ATP [cytosol] => fe3 [cytosol] + ADP [cytosol] + Phosphate [cytosol] + H+ [cytosol]

58. O2 transport via diffusion
   O2 [extracellular space] <=> O2 [cytosol]

59. CO2 transporter via diffusion
   CO2 [extracellular space] <=> CO2 [cytosol]

60. AMP transport in/out via proton symport
   AMP [extracellular space] + H+ [extracellular space] => AMP [cytosol] + H+ [cytosol]

61. CoA transporter
   CoA [extracellular space] => CoA [cytosol]

62. calcium transport in/out via proton antiporter, EC 2.A.19.-.-
   Ca2+ [extracellular space] + H+ [cytosol] => Ca2+ [cytosol] + H+ [extracellular space]

63. GTP transport via diffusion (extracellular to periplasm)
   GTP [extracellular space] => GTP [cytosol]

64. Transport of 7,8-diaminononanoate, extracellular
   7-8-Diaminononanoate [cytosol] + H+ [cytosol] => H+ [extracellular space] + 7-8-Diaminononanoate [extracellular space]

65. S-adenosylmethionine permease SAM3
   S-Adenosyl-L-methionine [extracellular space] + H+ [extracellular space] => S-Adenosyl-L-methionine [cytosol] + H+ [cytosol]

66. NADH dehydrogenase (demethylmenaquinone-8 & 2.8 protons), EC 1.6.5.3
   NAD [cytosol] + 2.8 H+ [extracellular space] + 2-Demethylmenaquinol 8 [cytosol] => NADH [cytosol] + 3.8 H+ [cytosol] + 2-Demethylmenaquinone 8 [cytosol]

67. dTTP reversible uniport
   TTP [extracellular space] => TTP [cytosol]

68. Heme transport via ABC system
   H2O [cytosol] + ATP [cytosol] + Heme [extracellular space] => ADP [cytosol] + Phosphate [cytosol] + Heme [cytosol] + H+ [cytosol]

69. Thiamine transporter
   H+ [extracellular space] + Thiamin [extracellular space] => H+ [cytosol] + Thiamin [cytosol]

70. L-lysine transport in via proton symport (periplasm)
   L-Lysine [extracellular space] + H+ [extracellular space] => L-Lysine [cytosol] + H+ [cytosol]

71. NADP transporter
   NADP [extracellular space] => NADP [cytosol]

72. manganese transport in via proton symport, EC 2.A.55.-.-
   Mn2+ [extracellular space] + H+ [extracellular space] => Mn2+ [cytosol] + H+ [cytosol]

73. Transport of 8-amino-7-oxononanoate, extracellular
   H+ [extracellular space] + 8-Amino-7-oxononanoate [extracellular space] => H+ [cytosol] + 8-Amino-7-oxononanoate [cytosol]

74. Dinucleoside transport (dATP)
   dATP [extracellular space] => dATP [cytosol]

75. potassium transport out via proton antiport, EC 2.A.37.-.-
   H+ [cytosol] + K+ [extracellular space] => H+ [extracellular space] + K+ [cytosol]

76. folate transport via proton simport
   H+ [extracellular space] + Folate [extracellular space] => H+ [cytosol] + Folate [cytosol]

77. 1,2 diacylglycerol transport via flipping (periplasm to cytoplasm, n-C18:0)
   1,2-Diacyl-sn-glycerol dioctadecanoyl [extracellular space] => 1,2-Diacyl-sn-glycerol dioctadecanoyl [cytosol]

78. Chloride/proton antiport
   H+ [cytosol] + 2 Cl- [extracellular space] => H+ [extracellular space] + 2 Cl- [cytosol]

79. TRANS-RXNBWI-115525
   H+ [cytosol] + fe3 [extracellular space] => H+ [extracellular space] + fe3 [cytosol]

80. Copper transport via ABC system
   Cu2+ [extracellular space] + H2O [cytosol] + ATP [cytosol] => Cu2+ [cytosol] + ADP [cytosol] + Phosphate [cytosol] + H+ [cytosol]
   Genes: CCZ84107.1 or CCZ83870.1 or CCZ83891.1 or CCZ83869.1 or CCZ82751.1 or CCZ82752.1 or CCZ82750.1

81. Copper-transporting ATPase, EC 3.6.3.-, 3.6.3.4, 3.A.3.-.-
   H2O [cytosol] + ATP [cytosol] + Cu2+ [cytosol] => ADP [cytosol] + Phosphate [cytosol] + Cu2+ [extracellular space] + H+ [cytosol]
   Genes: CCZ84107.1 or CCZ83870.1 or CCZ83891.1 or CCZ83869.1 or CCZ82751.1 or CCZ82752.1 or CCZ82750.1

82. magnesium transport in/out via permease (no H+), EC 1.A.35.-.-
   Mg [cytosol] <=> Mg [extracellular space]
   Genes: CCZ83821.1

83. Mg2+-importing ATPase, EC 3.6.3.2, 7.2.2.m
   H2O [cytosol] + ATP [cytosol] + Mg [extracellular space] => ADP [cytosol] + Phosphate [cytosol] + H+ [cytosol] + Mg [cytosol]

84. magnesium (Mg+2) transport in/out via proton antiport (periplasm)
   2 H+ [cytosol] + Mg [extracellular space] => 2 H+ [extracellular space] + Mg [cytosol]

85. cytochrome-aa oxidase (2 protons translocated)
   cytochrome-aa-red [cytosol] + 0.5 O2 [cytosol] + 4 H+ [cytosol] => cytochrome-aa-ox [cytosol] + H2O [cytosol] + 2 H+ [extracellular space]

86. cytochrome-aa reductase (menaquinol: 2 protons)
   Menaquinol 8 [cytosol] + cytochrome-aa-ox [cytosol] => 2 H+ [extracellular space] + Menaquinone 8 [cytosol] + cytochrome-aa-red [cytosol]

Genes: CCZ84107.1, CCZ83870.1, CCZ83891.1, CCZ83869.1, CCZ82751.1, CCZ82752.1, CCZ82750.1, CCZ84164.1, CCZ83479.1, CCZ83621.1, CCZ83586.1, CCZ84059.1, CCZ84061.1, CCZ84060.1, CCZ83484.1, CCZ84367.1, CCZ84503.1, CCZ82899.1, CCZ83240.1, CCZ84477.1, CCZ82878.1, CCZ83533.1, CCZ83886.1, CCZ84476.1, CCZ84475.1, CCZ84474.1, CCZ82990.1, CCZ82992.1, CCZ82991.1, CCZ83112.1, CCZ83250.1, CCZ84698.1, CCZ83423.1, CCZ83422.1, CCZ83602.1, CCZ83587.1, CCZ83288.1, CCZ83287.1, CCZ83286.1, CCZ83289.1, CCZ84213.1, CCZ83254.1, CCZ83821.1, CCZ83335.1, CCZ83483.1, CCZ84168.1, CCZ82746.1